# Metabolic pathways - Aeromonas hydrophila YL17 (part 6 of 9)
KEGG pathway ahd01100
Organism: Aeromonas hydrophila YL17 (Prokaryotes > Bacteria > other Gammaproteobacteria > Aeromonas)
Derived from the reference map by orthology, which does not show that the pathway is active here.

## Further reactions
5'-Methylthioadenosine <=> S-Methyl-5-thio-D-ribose 1-phosphate. 5'-Methylthioadenosine + Orthophosphate <=> Adenine + S-Methyl-5-thio-D-ribose 1-phosphate (R01402, EC 2.4.2.28). Catalysed by purine-nucleoside/S-methyl-5'-thioadenosine phosphorylase / adenosine deaminase: AI20_20680.
4-Methylthio-2-oxobutanoic acid <=> L-Methionine. 4-Methylthio-2-oxobutanoic acid + L-Glutamate <=> L-Methionine + 2-Oxoglutarate (R07396, EC 2.6.1.57). Catalysed by aromatic-amino-acid transaminase: AI20_16210.
trans-Anhydromevalonate 5-phosphate <=> Isopentenyl phosphate. trans-Anhydromevalonate 5-phosphate <=> Isopentenyl phosphate + CO2 (R12895, EC 4.1.1.126). Catalysed by flavin prenyltransferase: AI20_01615.
L-Lysine <=> D-Lysine (R00460, EC 5.1.1.10). Catalysed by amino-acid racemase: AI20_01410; amino-acid racemase: AI20_06420.
L-2-Aminoadipate <=> 2-Oxoadipate. L-2-Aminoadipate + 2-Oxoglutarate <=> 2-Oxoadipate + L-Glutamate (R01939, EC 2.6.1.39). Catalysed by 2-aminoadipate transaminase: AI20_01950.
(R)-2-Hydroxyglutarate <=> 2-Oxoglutarate (R13036, EC 1.1.-.-). Catalysed by (R)-2-hydroxyglutarate dehydrogenase: AI20_06205.
2-Phosphoglycolate <=> Glycolate. 2-Phosphoglycolate + H2O <=> Glycolate + Orthophosphate (R01334, EC 3.1.3.18). Catalysed by phosphoglycolate phosphatase: AI20_03420, AI20_08230.
Glyoxylate + L-Glutamate <=> 2-Oxoglutarate + Glycine. Glycine + 2-Oxoglutarate <=> Glyoxylate + L-Glutamate (R00372, EC 2.6.1.-). Catalysed by 2-aminoadipate transaminase: AI20_01950.
Glyoxylate <=> Glycine. L-Alanine + Glyoxylate <=> Pyruvate + Glycine (R00369, EC 2.6.1.-). Catalysed by 2-aminoadipate transaminase: AI20_01950.
Uridine <=> alpha-D-Ribose 1-phosphate. Uridine + Orthophosphate <=> Uracil + alpha-D-Ribose 1-phosphate (R01876, EC 2.4.2.2, 2.4.2.3). Catalysed by uridine phosphorylase: AI20_03535, AI20_11870; purine/pyrimidine-nucleoside phosphorylase: AI20_07730.
Cob(II)yrinate a,c diamide <=> Adenosyl cobyrinate a,c diamide. 2 ATP + 2 Cob(II)yrinate a,c diamide + [Reduced NADPH---hemoprotein reductase] <=> 2 Triphosphate + 2 Adenosyl cobyrinate a,c diamide + [Oxidized NADPH---hemoprotein reductase] (R12184, EC 2.5.1.17). Catalysed by cob(I)alamin adenosyltransferase: AI20_09950, AI20_20110.
Adenosyl cobyrinate hexaamide <=> Adenosyl cobinamide. ATP + Adenosyl cobyrinate hexaamide + (R)-1-Aminopropan-2-ol <=> ADP + Orthophosphate + Adenosyl cobinamide (R07302, EC 6.3.1.10). Catalysed by adenosylcobinamide-phosphate synthase: AI20_10510.
Adenosyl cobyrinate hexaamide <=> Adenosyl cobinamide phosphate. Adenosyl cobyrinate hexaamide + D-1-Aminopropan-2-ol O-phosphate + ATP <=> Adenosyl cobinamide phosphate + ADP + Orthophosphate (R06529, EC 6.3.1.10). Catalysed by adenosylcobinamide-phosphate synthase: AI20_10510.
5-Carboxy-2-pentenoyl-CoA <=> (3S)-3-Hydroxyadipyl-CoA. 5-Carboxy-2-pentenoyl-CoA + H2O <=> (3S)-3-Hydroxyadipyl-CoA (R06942, EC 4.2.1.17). Catalysed by 3-hydroxyacyl-CoA dehydrogenase / enoyl-CoA hydratase / 3-hydroxybutyryl-CoA epimerase: fadJ; 3-hydroxyacyl-CoA dehydrogenase / enoyl-CoA hydratase / 3-hydroxybutyryl-CoA epimerase / enoyl-CoA isomerase: fadB.
(3S)-3-Hydroxyadipyl-CoA <=> 3-Oxoadipyl-CoA. (3S)-3-Hydroxyadipyl-CoA + NAD+ <=> 3-Oxoadipyl-CoA + NADH + H+ (R06941, EC 1.1.1.35). Catalysed by 3-hydroxyacyl-CoA dehydrogenase / enoyl-CoA hydratase / 3-hydroxybutyryl-CoA epimerase: fadJ; 3-hydroxyacyl-CoA dehydrogenase / enoyl-CoA hydratase / 3-hydroxybutyryl-CoA epimerase / enoyl-CoA isomerase: fadB.
3-Oxoadipyl-CoA <=> Succinyl-CoA. Succinyl-CoA + Acetyl-CoA <=> CoA + 3-Oxoadipyl-CoA (R00829, EC 2.3.1.16). Catalysed by acetyl-CoA acyltransferase: AI20_07805, fadA.
Coproporphyrin III <=> Fe-coproporphyrin III. Fe-coproporphyrin III + 2 H+ <=> Coproporphyrin III + Fe2+ (R11329, EC 4.99.1.9). Catalysed by protoporphyrin/coproporphyrin ferrochelatase: AI20_06970.
Oxaloacetate <=> L-Aspartate. L-Aspartate + 2-Oxoglutarate <=> Oxaloacetate + L-Glutamate (R00355, EC 2.6.1.1). Catalysed by aspartate aminotransferase: AI20_05450.
Pyruvate <=> L-Alanine. L-Alanine + 2-Oxoglutarate <=> Pyruvate + L-Glutamate (R00258, EC 2.6.1.2). Catalysed by alanine-synthesizing transaminase: AI20_06320.
N-Acetyl-L-citrulline <=> L-Citrulline. N-Acetyl-L-citrulline + H2O <=> Acetate + L-Citrulline (R09107, EC 3.5.1.16). Catalysed by acetylornithine deacetylase: AI20_16380.
Anthraniloyl-CoA <=> 2-Methylquinolin-4-ol. Anthraniloyl-CoA + 2 Malonyl-CoA <=> 2-Methylquinolin-4-ol + 3 CO2 + 3 CoA (R12049, EC 2.3.1.-). Catalysed by acyl carrier protein: AI20_02340, AI20_02345, AI20_08275, AI20_20120.
Indoleglycerol phosphate <=> Indole. Indoleglycerol phosphate <=> Indole + D-Glyceraldehyde 3-phosphate (R02340, EC 4.2.1.20). Catalysed by tryptophan synthase alpha chain: AI20_04810; tryptophan synthase beta chain: AI20_04815.
Acetate <=> Acetyl-CoA. ATP + Acetate + CoA <=> AMP + Diphosphate + Acetyl-CoA (R00235, EC 6.2.1.1). Catalysed by acetyl-CoA synthetase: AI20_02620.
CO2 <=> Formate. CO2 + Hydrogen <=> Formate (R12754, EC 1.17.98.5). Catalysed by formate dehydrogenase (hydrogenase) / hydrogen-dependent carbon dioxide reductase: AI20_06930, AI20_06935.
5,10-Methylenetetrahydrofolate <=> 5-Methyltetrahydrofolate. 5-Methyltetrahydrofolate + NAD+ <=> 5,10-Methylenetetrahydrofolate + NADH + H+ (R07168, EC 1.5.1.54). Catalysed by methylenetetrahydrofolate reductase (NADH): metF (AI20_21350).
Thiamin monophosphate <=> Thiamine. Thiamin monophosphate + H2O <=> Thiamine + Orthophosphate (R02135, EC 3.1.3.1, 3.1.3.100). Catalysed by alkaline phosphatase: AI20_05405, AI20_05410; ribosome biogenesis GTPase / thiamine phosphate phosphatase: AI20_02065.
2-trans,6-trans-Farnesal <=> Farnesoic acid. 2-trans,6-trans-Farnesal + NAD+ + H2O <=> Farnesoic acid + NADH + H+ (R08146, EC 1.2.1.3). Catalysed by aldehyde dehydrogenase (NAD+): AI20_12750.
5,6-Dihydrouracil <=> 3-Ureidopropionate. 5,6-Dihydrouracil + H2O <=> 3-Ureidopropionate (R02269, EC 3.5.2.2). Catalysed by dihydropyrimidinase: AI20_07855.
(R)-5,6-Dihydrothymine <=> (R)-3-Ureidoisobutyrate. (R)-5,6-Dihydrothymine + H2O <=> (R)-3-Ureidoisobutyrate (R03055, EC 3.5.2.2). Catalysed by dihydropyrimidinase: AI20_07855.
Starch <=> Maltodextrin. Starch + n H2O <=> (n+1) Maltodextrin (R11261, EC 3.2.1.68). Catalysed by isoamylase: AI20_01290, AI20_08965.
L-Threonine <=> 2-Oxobutanoate. L-Threonine <=> 2-Oxobutanoate + Ammonia (R00996, EC 4.3.1.19). Catalysed by threonine dehydratase: AI20_20040.
(Gal)1 (GlcNAc)2 (S)1 <=> (Gal)1 (GlcNAc)1 (S)1. G13074 + H2O <=> G01391 + N-Acetyl-D-glucosamine (R07809, EC 3.2.1.52). Catalysed by hexosaminidase: AI20_03875, AI20_11530.
(Gal)1 (GlcNAc)2 (S)2 <=> (Gal)1 (GlcNAc)1 (S)1. G13073 + H2O <=> G01391 + N-Acetyl-D-glucosamine 6-sulfate (R07810, EC 3.2.1.52). Catalysed by hexosaminidase: AI20_03875, AI20_11530.
Ammonia <=> L-Glutamine. ATP + L-Glutamate + Ammonia <=> ADP + Orthophosphate + L-Glutamine (R00253, EC 6.3.1.2). Catalysed by glutamine synthetase: glnA (AI20_18085), AI20_20325.
(2R)-3-Sulfolactate <=> 3-Sulfopyruvate. (2R)-3-Sulfolactate + NAD+ <=> 3-Sulfopyruvate + NADH + H+ (R07136, EC 1.1.1.37). Catalysed by malate dehydrogenase: AI20_16040.
3-Oxopropanoate <=> Acetyl-CoA. 3-Oxopropanoate + CoA + NAD+ <=> Acetyl-CoA + CO2 + NADH + H+ (R00705, EC 1.2.1.18, 1.2.1.27). Catalysed by malonate-semialdehyde dehydrogenase (acetylating) / methylmalonate-semialdehyde dehydrogenase: AI20_07405, AI20_18245.
3-Oxopropanoate <=> Acetyl-CoA. 3-Oxopropanoate + CoA + NADP+ <=> Acetyl-CoA + CO2 + NADPH + H+ (R00706, EC 1.2.1.18). Catalysed by malonate-semialdehyde dehydrogenase (acetylating) / methylmalonate-semialdehyde dehydrogenase: AI20_07405, AI20_18245.
O-Phospho-L-homoserine <=> L-Threonine. O-Phospho-L-homoserine + H2O <=> L-Threonine + Orthophosphate (R01466, EC 4.2.3.1). Catalysed by threonine synthase: AI20_04315, AI20_15420.
Reduced FMN <=> FMN. Reduced FMN + NAD+ <=> FMN + NADH + H+ (R05705, EC 1.5.1.41). Catalysed by NAD(P)H-flavin reductase: fre (AI20_19020).
Ascorbate <=> L-Ascorbate 6-phosphate. Protein N(pi)-phospho-L-histidine + Ascorbate <=> Protein histidine + L-Ascorbate 6-phosphate (R07671, EC 2.7.1.194). Catalysed by ascorbate PTS system EIIA or EIIAB component: cmtB (AI20_18640); ascorbate PTS system EIIB component: AI20_18645; ascorbate PTS system EIIC component: AI20_18650.
(GalNAc)2 (GlcA)1 (S)1 <=> DWA-2. G13043 + H2O <=> DWA-2 + N-Acetylgalactosamine (R07824, EC 3.2.1.35). Catalysed by hyaluronoglucosaminidase: AI20_11820.
1-Dephospho-KDO2-lipid A <=> 1-PEtN-KDO2-lipid A. Phosphatidylethanolamine + 1-Dephospho-KDO2-lipid A <=> Diacylglycerol + 1-PEtN-KDO2-lipid A (R12202, EC 2.7.8.43). Catalysed by lipid A ethanolaminephosphotransferase: AI20_06105, AI20_11555.
L-Serine <=> Pyruvate. L-Serine <=> Pyruvate + Ammonia (R00220, EC 4.3.1.17, 4.3.1.19). Catalysed by L-serine dehydratase: AI20_07720, AI20_07725; threonine dehydratase: AI20_20040.
3-Aminopropanal <=> beta-Alanine. 3-Aminopropanal + NAD+ + H2O <=> beta-Alanine + NADH + H+ (R00904, EC 1.2.1.3). Catalysed by aldehyde dehydrogenase (NAD+): AI20_12750.
8-Amino-7-(carboxyamino)nonanoate <=> Dethiobiotin. 8-Amino-7-(carboxyamino)nonanoate + ATP <=> Dethiobiotin + ADP + Orthophosphate (R12934, EC 6.3.3.3). Catalysed by dethiobiotin synthetase: bioD.
GDP-4-dehydro-6-deoxy-D-mannose <=> GDP-4-amino-4,6-dideoxy-alpha-D-mannose. GDP-4-amino-4,6-dideoxy-alpha-D-mannose + 2-Oxoglutarate <=> GDP-4-dehydro-6-deoxy-D-mannose + L-Glutamate (R10460, EC 2.6.1.102). Catalysed by perosamine synthetase: AI20_20260.
1D-myo-Inositol 3-phosphate <=> myo-Inositol. 1D-myo-Inositol 3-phosphate + H2O <=> myo-Inositol + Orthophosphate (R01187, EC 3.1.3.25). Catalysed by myo-inositol-1(or 4)-monophosphatase: AI20_10485.
N4-Acetylaminobutanal <=> 4-Acetamidobutanoate. N4-Acetylaminobutanal + NAD+ + H2O <=> 4-Acetamidobutanoate + NADH + H+ (R05050, EC 1.2.1.3). Catalysed by aldehyde dehydrogenase (NAD+): AI20_12750.
gamma-L-Glutamylputrescine <=> gamma-Glutamyl-gamma-aminobutyraldehyde. gamma-L-Glutamylputrescine + H2O + Oxygen <=> gamma-Glutamyl-gamma-aminobutyraldehyde + Ammonia + Hydrogen peroxide (R07415, EC 1.4.3.-). Catalysed by gamma-glutamylputrescine oxidase: AI20_04435, AI20_15335.
(S)-Malate <=> Pyruvate + CO2. (S)-Malate + NADP+ <=> Pyruvate + CO2 + NADPH + H+ (R00216, EC 1.1.1.40). Catalysed by malate dehydrogenase (oxaloacetate-decarboxylating)(NADP+): AI20_20080.
2-Oxo-2,3-dihydrofuran-5-acetate <=> 3-Oxoadipate. 2-Oxo-2,3-dihydrofuran-5-acetate + H2O <=> 3-Oxoadipate (R02991, EC 3.1.1.24). Catalysed by 3-oxoadipate enol-lactonase: AI20_11175.
sn-Glycerol 3-phosphate <=> 1-Acyl-sn-glycerol 3-phosphate. sn-Glycerol 3-phosphate + Acyl-CoA <=> 1-Acyl-sn-glycerol 3-phosphate + CoA (R00851, EC 2.3.1.15). Catalysed by glycerol-3-phosphate O-acyltransferase: AI20_18595.
1-Acyl-sn-glycerol 3-phosphate <=> Phosphatidate. Phosphatidate + CoA <=> 1-Acyl-sn-glycerol 3-phosphate + Acyl-CoA (R02241, EC 2.3.1.51). Catalysed by 1-acyl-sn-glycerol-3-phosphate acyltransferase: AI20_00515.
1,2-Diacyl-sn-glycerol <=> Triacylglycerol. Triacylglycerol + CoA <=> 1,2-Diacyl-sn-glycerol + Acyl-CoA (R02251, EC 2.3.1.20). Catalysed by wax synthase / diacylglycerol O-acyltransferase: AI20_08365.
2,5-Dioxopentanoate <=> 2-Oxoglutarate. 2,5-Dioxopentanoate + NADP+ + H2O <=> 2-Oxoglutarate + NADPH + H+ (R00264, EC 1.2.1.3). Catalysed by aldehyde dehydrogenase (NAD+): AI20_12750.
(S)-1-Pyrroline-5-carboxylate <=> L-Proline. L-Proline + NAD+ <=> (S)-1-Pyrroline-5-carboxylate + NADH + H+ (R01248, EC 1.5.1.2). Catalysed by pyrroline-5-carboxylate reductase: AI20_01050.
3-(Methylthio)propanoate <=> 3-(Methylthio)propanoyl-CoA. ATP + 3-(Methylthio)propanoate + CoA <=> AMP + Diphosphate + 3-(Methylthio)propanoyl-CoA (R10820, EC 6.2.1.44). Catalysed by 3-(methylthio)propionyl---CoA ligase: AI20_07955.
Prephenate <=> 3-(4-Hydroxyphenyl)pyruvate. Prephenate + NAD+ <=> 3-(4-Hydroxyphenyl)pyruvate + CO2 + NADH + H+ (R01728, EC 1.3.1.12). Catalysed by chorismate mutase / prephenate dehydrogenase: tyrA.
Prephenate <=> L-Arogenate. Oxaloacetate + L-Arogenate <=> L-Aspartate + Prephenate (R01731, EC 2.6.1.57). Catalysed by aromatic-amino-acid transaminase: AI20_16210.
L-Ornithine <=> D-Ornithine (R00672, EC 5.1.1.10). Catalysed by amino-acid racemase: AI20_01410; amino-acid racemase: AI20_06420.
Dihydrolipoylprotein <=> Enzyme N6-(dihydrolipoyl)lysine. Dihydrolipoylprotein + Lipoyl-carrier protein E2 <=> Glycine cleavage system H + Enzyme N6-(dihydrolipoyl)lysine (R12432, EC 2.3.1.204). Catalysed by lipoyl-[GcvH]:protein N-lipoyltransferase: AI20_12860.
L-Arogenate <=> L-Phenylalanine. L-Arogenate <=> L-Phenylalanine + H2O + CO2 (R00691, EC 4.2.1.51). Catalysed by chorismate mutase / prephenate dehydratase: pheA.
N-Acetyl-D-glucosamine <=> N-Acetyl-D-glucosamine 6-phosphate. ATP + N-Acetyl-D-glucosamine <=> ADP + N-Acetyl-D-glucosamine 6-phosphate (R01201, EC 2.7.1.59). Catalysed by N-acetylglucosamine kinase: AI20_12950.
L-Ornithine <=> Putrescine. L-Ornithine <=> Putrescine + CO2 (R00670, EC 4.1.1.17). Catalysed by ornithine decarboxylase: AI20_12870.
UDP-glucuronate <=> UDP-D-galacturonate (R01385, EC 5.1.3.6). Catalysed by UDP-glucuronate 4-epimerase: AI20_14460.
UDP-alpha-D-galactose <=> UDP-alpha-D-galactofuranose (R00505, EC 5.4.99.9). Catalysed by UDP-galactopyranose mutase: AI20_20205.
Hexadecanoic acid <=> Palmitoyl-CoA. ATP + Hexadecanoic acid + CoA <=> AMP + Palmitoyl-CoA + Diphosphate (R01280, EC 6.2.1.3). Catalysed by long-chain-fatty-acid---CoA ligase: AI20_08050, AI20_09670, AI20_15660.
Ubiquinone + NADH + H+ => Ubiquinol + NAD+. Ubiquinone + NADH + H+ + 4 H+ <=> Ubiquinol + NAD+ + 4 H+ (R11945, EC 7.1.1.2). Catalysed by NADH-quinone oxidoreductase subunit A: AI20_10135; NADH-quinone oxidoreductase subunit B: AI20_10140; NADH-quinone oxidoreductase subunit E: AI20_10150; NADH-quinone oxidoreductase subunit F: AI20_10155; NADH-quinone oxidoreductase subunit G: AI20_10160; NADH-quinone oxidoreductase subunit H: AI20_10165; NADH-quinone oxidoreductase subunit I: AI20_10170; NADH-quinone oxidoreductase subunit J: AI20_10175; NADH-quinone oxidoreductase subunit K: AI20_10180; NADH-quinone oxidoreductase subunit L: AI20_10185; NADH-quinone oxidoreductase subunit M: AI20_10190; NADH-quinone oxidoreductase subunit N: AI20_10195; NADH-quinone oxidoreductase subunit C/D: AI20_10145.
D-Ribose 5-phosphate <=> 5-Phospho-alpha-D-ribose 1-diphosphate. ATP + D-Ribose 5-phosphate <=> AMP + 5-Phospho-alpha-D-ribose 1-diphosphate (R01049, EC 2.7.6.1). Catalysed by ribose-phosphate pyrophosphokinase: AI20_03605.
Hydrogen sulfide <=> Sulfur. Hydrogen sulfide + 2 Ferricytochrome c <=> Sulfur + 2 Ferrocytochrome c + 2 H+ (R09499, EC 1.8.2.3). Catalysed by cytochrome subunit of sulfide dehydrogenase: AI20_05635.
2-Oxoadipate <=> Glutaryl-CoA. 2-Oxoadipate + CoA + NAD+ <=> Glutaryl-CoA + CO2 + NADH + H+ (R01933, EC 1.2.1.-). Catalysed by dihydrolipoyl dehydrogenase: AI20_21785; 2-oxoglutarate dehydrogenase E2 component (dihydrolipoamide succinyltransferase): AI20_09530.
Cadaverine <=> N-Hydroxycadaverine. Cadaverine + FADH2 + Oxygen <=> N-Hydroxycadaverine + FAD + H2O (R13598, EC 1.14.13.-). Catalysed by putrescine/cadaverine/1,3-diaminopropane N-hydroxylase: AI20_19900.
Malonyl-[acyl-carrier protein] + Hexadecanoyl-[acp] <=> 3-Oxostearoyl-[acp]. Hexadecanoyl-[acp] + Malonyl-[acyl-carrier protein] <=> 3-Oxostearoyl-[acp] + Acyl-carrier protein + CO2 (R07762, EC 2.3.1.179, 2.3.1.41). Catalysed by 3-oxoacyl-[acyl-carrier-protein] synthase I: AI20_02400, AI20_09575; 3-oxoacyl-[acyl-carrier-protein] synthase II: AI20_02415, AI20_08280.
3-Oxostearoyl-[acp] <=> (3R)-3-Hydroxyoctadecanoyl-[acyl-carrier protein]. 3-Oxostearoyl-[acp] + NADPH + H+ <=> (3R)-3-Hydroxyoctadecanoyl-[acyl-carrier protein] + NADP+ (R07763, EC 1.1.1.100). Catalysed by 3-oxoacyl-[acyl-carrier protein] reductase: fabG, AI20_12755, AI20_20180.
(3R)-3-Hydroxyoctadecanoyl-[acyl-carrier protein] <=> (2E)-Octadecenoyl-[acp]. (3R)-3-Hydroxyoctadecanoyl-[acyl-carrier protein] <=> (2E)-Octadecenoyl-[acp] + H2O (R07764, EC 2.3.1.-, 4.2.1.-). Catalysed by 3-hydroxyacyl-[acyl-carrier-protein] dehydratase: AI20_13290.
Octanoic acid <=> [Lipoyl-carrier protein E2]-N6-octanoyl-L-lysine. ATP + Octanoic acid + Lipoyl-carrier protein E2 <=> [Lipoyl-carrier protein E2]-N6-octanoyl-L-lysine + AMP + Diphosphate (R12429, EC 6.3.1.20). Catalysed by lipoate---protein ligase: lplA (AI20_04585).
Retinol <=> Retinal. Retinol + NAD+ <=> Retinal + NADH + H+ (R02124, EC 1.1.1.1). Catalysed by S-(hydroxymethyl)glutathione dehydrogenase / alcohol dehydrogenase: AI20_18430.
CoA <=> Acyl-carrier protein. CoA + Apo-[acyl-carrier protein] <=> Adenosine 3',5'-bisphosphate + Acyl-carrier protein (R01625, EC 2.7.8.7, 2.7.8.-). Catalysed by enterobactin synthetase component D / holo-[acyl-carrier protein] synthase: AI20_07055; 4'-phosphopantetheinyl transferase: AI20_12620.
Acyl-carrier protein <=> Pantetheine 4'-phosphate. Acyl-carrier protein + H2O <=> Pantetheine 4'-phosphate + Apo-[acyl-carrier protein] (R01623, EC 3.1.4.14). Catalysed by acyl carrier protein phosphodiesterase: AI20_10685.
Pantetheine 4'-phosphate <=> Dephospho-CoA. Dephospho-CoA + H2O <=> Pantetheine 4'-phosphate + AMP (R03036, EC 3.6.1.9). Catalysed by nucleoside triphosphate diphosphatase: mazG (AI20_15150).
Acetoacetyl-CoA <=> Acetoacetate. ATP + Acetoacetate + CoA <=> AMP + Diphosphate + Acetoacetyl-CoA (R01357, EC 6.2.1.16). Catalysed by acetoacetyl-CoA synthetase: AI20_18805.
(S)-3-Hydroxybutanoyl-CoA <=> (R)-3-Hydroxybutanoyl-CoA (R03276, EC 5.1.2.3). Catalysed by 3-hydroxyacyl-CoA dehydrogenase / enoyl-CoA hydratase / 3-hydroxybutyryl-CoA epimerase: fadJ; 3-hydroxyacyl-CoA dehydrogenase / enoyl-CoA hydratase / 3-hydroxybutyryl-CoA epimerase / enoyl-CoA isomerase: fadB.
(R)-3-Hydroxybutanoyl-CoA <=> Poly-beta-hydroxybutyrate. n (R)-3-Hydroxybutanoyl-CoA <=> Poly-beta-hydroxybutyrate + n CoA (R04254, EC 2.3.1.304). Catalysed by poly[(R)-3-hydroxyalkanoate] polymerase subunit PhaC: AI20_09100.
Crotonoyl-CoA <=> Butanoyl-CoA. Butanoyl-CoA + NAD+ <=> Crotonoyl-CoA + NADH + H+ (R01171, EC 1.3.1.44). Catalysed by enoyl-[acyl-carrier protein] reductase / trans-2-enoyl-CoA reductase (NAD+): AI20_06305, AI20_19615.
3-Oxopropanoate <=> beta-Alanine. L-Alanine + 3-Oxopropanoate <=> Pyruvate + beta-Alanine (R00907, EC 2.6.1.18). Catalysed by beta-alanine--pyruvate transaminase: AI20_18250.
3-Oxopropanoate <=> beta-Alanine. beta-Alanine + 2-Oxoglutarate <=> 3-Oxopropanoate + L-Glutamate (R00908, EC 2.6.1.19). Catalysed by 4-aminobutyrate aminotransferase / (S)-3-amino-2-methylpropionate transaminase / 5-aminovalerate transaminase: AI20_04420.
Propanoyl-CoA <=> Propanoyl phosphate. Propanoyl-CoA + Orthophosphate <=> Propanoyl phosphate + CoA (R00921, EC 2.3.1.8). Catalysed by phosphate acetyltransferase: AI20_14800; putative phosphotransacetylase: AI20_12535.
Propanoyl-CoA <=> 2-Methylacetoacetyl-CoA. Propanoyl-CoA + Acetyl-CoA <=> CoA + 2-Methylacetoacetyl-CoA (R00927, EC 2.3.1.16). Catalysed by acetyl-CoA acyltransferase: AI20_07805, fadA.
Propanoyl-CoA <=> Enzyme N6-(S-propyldihydrolipoyl)lysine. Propanoyl-CoA + Enzyme N6-(dihydrolipoyl)lysine <=> CoA + Enzyme N6-(S-propyldihydrolipoyl)lysine (R10998, EC 2.3.1.168). Catalysed by 2-oxoisovalerate dehydrogenase E2 component (dihydrolipoyl transacylase): AI20_05015.
Fumarate <=> L-Aspartate. L-Aspartate <=> Fumarate + Ammonia (R00490, EC 4.3.1.1). Catalysed by aspartate ammonia-lyase: aspA (AI20_14965).
L-Glutamate <=> L-Glutamine. L-Glutamine + H2O <=> L-Glutamate + Ammonia (R00256, EC 3.5.1.2, 6.3.5.5). Catalysed by glutaminase: AI20_01970; carbamoyl-phosphate synthase large subunit: carB; carbamoyl-phosphate synthase small subunit: AI20_05810.
L-Glutamate <=> D-Glutamate (R00260, EC 5.1.1.3). Catalysed by glutamate racemase: AI20_19730.
2-Oxoglutarate <=> L-Glutamate. 2 L-Glutamate + NADP+ <=> L-Glutamine + 2-Oxoglutarate + NADPH + H+ (R00114, EC 1.4.1.13). Catalysed by glutamate synthase (NADPH) large chain: gltB; glutamate synthase (NADPH) small chain: AI20_05905.
L-Glutamate <=> (S)-1-Pyrroline-5-carboxylate. (S)-1-Pyrroline-5-carboxylate + NAD+ + 2 H2O <=> L-Glutamate + NADH + H+ (R00707, EC 1.2.1.88). Catalysed by RHH-type transcriptional regulator, proline utilization regulon repressor / proline dehydrogenase / delta 1-pyrroline-5-carboxylate dehydrogenase: AI20_15370.
2-Oxoglutarate <=> L-Glutamate. L-Glutamate + NAD+ + H2O <=> 2-Oxoglutarate + Ammonia + NADH + H+ (R00243, EC 1.4.1.2). Catalysed by glutamate dehydrogenase: AI20_08460.
(4R)-4-Hydroxy-2-oxoglutarate <=> L-erythro-4-Hydroxyglutamate. L-erythro-4-Hydroxyglutamate + 2-Oxoglutarate <=> (4R)-4-Hydroxy-2-oxoglutarate + L-Glutamate (R05052, EC 2.6.1.1). Catalysed by aspartate aminotransferase: AI20_05450.
L-erythro-4-Hydroxyglutamate <=> L-1-Pyrroline-3-hydroxy-5-carboxylate. L-1-Pyrroline-3-hydroxy-5-carboxylate + NAD+ + 2 H2O <=> L-erythro-4-Hydroxyglutamate + NADH + H+ (R04444, EC 1.2.1.88). Catalysed by RHH-type transcriptional regulator, proline utilization regulon repressor / proline dehydrogenase / delta 1-pyrroline-5-carboxylate dehydrogenase: AI20_15370.
L-erythro-4-Hydroxyglutamate <=> L-1-Pyrroline-3-hydroxy-5-carboxylate. L-1-Pyrroline-3-hydroxy-5-carboxylate + NADP+ + 2 H2O <=> L-erythro-4-Hydroxyglutamate + NADPH + H+ (R04445, EC 1.2.1.88). Catalysed by RHH-type transcriptional regulator, proline utilization regulon repressor / proline dehydrogenase / delta 1-pyrroline-5-carboxylate dehydrogenase: AI20_15370.
L-erythro-4-Hydroxyglutamate <=> L-4-Hydroxyglutamate semialdehyde. L-erythro-4-Hydroxyglutamate + NADH + H+ <=> L-4-Hydroxyglutamate semialdehyde + NAD+ + H2O (R05051, EC 1.2.1.88). Catalysed by RHH-type transcriptional regulator, proline utilization regulon repressor / proline dehydrogenase / delta 1-pyrroline-5-carboxylate dehydrogenase: AI20_15370.
Pyridoxine <=> Pyridoxine phosphate. ATP + Pyridoxine <=> ADP + Pyridoxine phosphate (R01909, EC 2.7.1.35). Catalysed by pyridoxine kinase: AI20_09075, AI20_13245.
Glycine <=> L-2-Amino-3-oxobutanoic acid. Acetyl-CoA + Glycine <=> CoA + L-2-Amino-3-oxobutanoic acid (R00371, EC 2.3.1.29). Catalysed by glycine C-acetyltransferase: AI20_19805.
L-Threonine <=> L-2-Amino-3-oxobutanoic acid. L-Threonine + NAD+ <=> L-2-Amino-3-oxobutanoic acid + NADH + H+ (R01465, EC 1.1.1.103). Catalysed by threonine 3-dehydrogenase: tdh (AI20_19800).
Ammonia <=> Hydroxylamine. Ammonia + NAD+ + H2O <=> Hydroxylamine + NADH + H+ (R00143, EC 1.7.99.1). Catalysed by hydroxylamine reductase: AI20_13670.
Ammonia <=> Carbamoyl phosphate. ATP + Ammonia + HCO3- <=> ADP + Carbamoyl phosphate + H2O (R00150, EC 2.7.2.2). Catalysed by carbamate kinase: AI20_07860, AI20_20570.
Acetate <=> Acetyl adenylate. ATP + Acetate <=> Diphosphate + Acetyl adenylate (R00316, EC 6.2.1.1). Catalysed by acetyl-CoA synthetase: AI20_02620.
Acetyl adenylate <=> Acetyl-CoA. Acetyl adenylate + CoA <=> AMP + Acetyl-CoA (R00236, EC 6.2.1.1). Catalysed by acetyl-CoA synthetase: AI20_02620.
Acetaldehyde <=> Acetate. Acetaldehyde + NAD+ + H2O <=> Acetate + NADH + H+ (R00710, EC 1.2.1.3). Catalysed by aldehyde dehydrogenase (NAD+): AI20_12750.
Acetaldehyde <=> Acetate. Acetaldehyde + NADP+ + H2O <=> Acetate + NADPH + H+ (R00711, EC 1.2.1.-). Catalysed by aldehyde dehydrogenase: AI20_13000.
Acetaldehyde <=> Phosphonoacetaldehyde. Phosphonoacetaldehyde + H2O <=> Acetaldehyde + Orthophosphate (R00747, EC 3.11.1.1). Catalysed by phosphonoacetaldehyde hydrolase: AI20_09465.
Acetyl phosphate <=> Acetate. Acetyl phosphate + H2O <=> Acetate + Orthophosphate (R00317, EC 3.6.1.7). Catalysed by acylphosphatase: AI20_08185.
Pyruvate <=> Acetyl-CoA. Acetyl-CoA + Formate <=> CoA + Pyruvate (R00212, EC 2.3.1.54). Catalysed by formate C-acetyltransferase: AI20_09460.
Pyruvate <=> (R)-Lactate. (R)-Lactate + Acceptor <=> Pyruvate + Reduced acceptor (R00297, EC 1.1.99.6). Catalysed by D-lactate dehydrogenase: AI20_06650.
Pyruvate <=> (R)-Lactate. (R)-Lactate + NAD+ <=> Pyruvate + NADH + H+ (R00704, EC 1.1.1.28). Catalysed by D-lactate dehydrogenase: AI20_20300.
Pyruvate <=> L-Cysteine. L-Cysteine + H2O <=> Hydrogen sulfide + Pyruvate + Ammonia (R00782, EC 4.4.1.13). Catalysed by cysteine-S-conjugate beta-lyase: AI20_03825, AI20_11995.
L-Cystine <=> Thiocysteine. L-Cystine + H2O <=> Pyruvate + Ammonia + Thiocysteine (R02408, EC 4.4.1.13). Catalysed by cysteine-S-conjugate beta-lyase: AI20_03825, AI20_11995.
L-Cysteate <=> 3-Sulfopyruvate. L-Cysteate + 2-Oxoglutarate <=> 3-Sulfopyruvate + L-Glutamate (R02433, EC 2.6.1.1). Catalysed by aspartate aminotransferase: AI20_05450.
D-Alanine <=> D-Alanyl-D-alanine. ATP + 2 D-Alanine <=> ADP + Orthophosphate + D-Alanyl-D-alanine (R01150, EC 6.3.2.4). Catalysed by D-alanine-D-alanine ligase: AI20_09010.
D-Alanine <=> O-D-Alanyl-poly(ribitol phosphate). ATP + D-Alanine + Poly(ribitol phosphate) <=> AMP + Diphosphate + O-D-Alanyl-poly(ribitol phosphate) (R02718, EC 6.1.1.13). Catalysed by D-alanine--poly(phosphoribitol) ligase subunit 1: AI20_07045.
L-Cysteine <=> D-Cysteine (R00903, EC 5.1.1.10). Catalysed by amino-acid racemase: AI20_01410; amino-acid racemase: AI20_06420.
3-Sulfinylpyruvate <=> 3-Sulfino-L-alanine. 3-Sulfino-L-alanine + 2-Oxoglutarate <=> 3-Sulfinylpyruvate + L-Glutamate (R02619, EC 2.6.1.1). Catalysed by aspartate aminotransferase: AI20_05450.
L-Cysteine + [Enzyme]-cysteine <=> [Enzyme]-S-sulfanylcysteine. [Enzyme]-cysteine + L-Cysteine <=> [Enzyme]-S-sulfanylcysteine + L-Alanine (R07460, EC 2.8.1.7). Catalysed by cysteine desulfurase: AI20_10315.
3-Sulfino-L-alanine <=> Hypotaurine. 3-Sulfino-L-alanine <=> Hypotaurine + CO2 (R02466, EC 4.1.1.15). Catalysed by glutamate decarboxylase: AI20_01890.
Taurine <=> L-Cysteate. L-Cysteate <=> Taurine + CO2 (R01682, EC 4.1.1.15). Catalysed by glutamate decarboxylase: AI20_01890.
Mercaptopyruvate <=> L-Cysteine. L-Cysteine + 2-Oxoglutarate <=> Mercaptopyruvate + Glutamate (R00896, EC 2.6.1.1). Catalysed by aspartate aminotransferase: AI20_05450.
Methylglyoxal <=> Hydroxyacetone. Methylglyoxal + NADPH + H+ <=> Hydroxyacetone + NADP+ (R02528, EC 1.1.1.-). Catalysed by NADP-dependent alcohol dehydrogenase: AI20_16865, AI20_20635.
Phosphoenolpyruvate <=> Pyruvate. Nucleoside triphosphate + Pyruvate <=> NDP + Phosphoenolpyruvate (R02320, EC 2.7.1.40). Catalysed by pyruvate kinase: AI20_04130, AI20_12425.
Oxaloacetate <=> L-Aspartate. L-Aspartate + H2O + Oxygen <=> Oxaloacetate + Ammonia + Hydrogen peroxide (R00357, EC 1.4.3.16). Catalysed by L-aspartate oxidase: AI20_15275.
Glyoxylate <=> Glycolate. Glycolate + NAD+ <=> Glyoxylate + NADH + H+ (R00717, EC 1.1.1.29). Catalysed by glycerate dehydrogenase: AI20_03190.
2-Oxoglutarate <=> Succinyl-CoA. 2-Oxoglutarate + CoA + NAD+ <=> Succinyl-CoA + CO2 + NADH + H+ (R08549, EC 1.2.1.105). Catalysed by 2-oxoglutarate dehydrogenase E1 component: AI20_09535; dihydrolipoyl dehydrogenase: AI20_21785; 2-oxoglutarate dehydrogenase E2 component (dihydrolipoamide succinyltransferase): AI20_09530.
D-Glutamate <=> D-Glutamine. D-Glutamine + H2O <=> D-Glutamate + Ammonia (R01579, EC 3.5.1.2). Catalysed by glutaminase: AI20_01970.
L-Glutamine <=> D-Glutamine (R00579, EC 5.1.1.10). Catalysed by amino-acid racemase: AI20_01410; amino-acid racemase: AI20_06420.
2-Methylprop-2-enoyl-CoA <=> (S)-3-Hydroxyisobutyryl-CoA. 2-Methylprop-2-enoyl-CoA + H2O <=> (S)-3-Hydroxyisobutyryl-CoA (R04224, EC 4.2.1.17). Catalysed by 3-hydroxyacyl-CoA dehydrogenase / enoyl-CoA hydratase / 3-hydroxybutyryl-CoA epimerase: fadJ; 3-hydroxyacyl-CoA dehydrogenase / enoyl-CoA hydratase / 3-hydroxybutyryl-CoA epimerase / enoyl-CoA isomerase: fadB.
